Pseudomonas_aeruginosa_W25637_SEED_model (liaochen1988/Source_code_for_Pseudomonas_Metabolomics_Paper): Isoquinoline alkaloid biosynthesis
Organism: Pseudomonas aeruginosa
4 reactions and 2 genes.
The model file names no subsystems; reactions are grouped by the subsystem or pathway that their identifiers have in BiGG, VMH, KEGG or MetaCyc, so a group may be only a fragment of its pathway.

1. S-adenosyl-L-methionine:(S)-coclaurine-N-methyltransferase, EC 2.1.1.115, 2.1.1.140
   S-Adenosyl-L-methionine + (S)-Coclaurine ⇌ S-Adenosyl-homocysteine + H+ + (S)-N-Methylcoclaurine  (cytosol_0)
   Genes: fig|287.6634.peg.5300

2. (S)-Tetrahydrocolumbamine:oxigen oxidoreductase, EC 1.3.3.8
   2 O2 + H+ + Isocorypalmine ⇌ 2 H2O2 + Columbamine  (cytosol_0)
   Genes: fig|287.6634.peg.2128

3. tetrahydropalmatine:oxygen oxidoreductase, EC 1.3.3.8
   2 O2 + H+ + Tetrahydropalmatine ⇌ 2 H2O2 + Palmatine  (cytosol_0)
   Genes: fig|287.6634.peg.2128

4. (S)-Tetrahydroberberine:oxigen oxidoreductase, EC 1.3.3.8
   2 O2 + H+ + (S)-Canadine ⇌ 2 H2O2 + Berberine  (cytosol_0)
   Genes: fig|287.6634.peg.2128

Genes: fig|287.6634.peg.5300, fig|287.6634.peg.2128